# Biosynthesis of nucleotide sugars - Athene noctua (little owl)
KEGG pathway anoc01250
Organism: Athene noctua (little owl) (Eukaryotes > Animals > Birds > Strigiformes)
Derived from the reference map by orthology, which does not show that the pathway is active here.
Only part of this genome's gene assignments is listed here.
Class: Pathway map

CMP-Neu5Ac/Neu5Gc biosynthesis, animals, UDP-GlcNAc => CMP-Neu5Ac => CMP-Neu5Gc (module M00955, complete in this genome):
1) UDP-N-acetyl-alpha-D-glucosamine => N-Acetyl-D-mannosamine. UDP-N-acetyl-alpha-D-glucosamine + H2O <=> N-Acetyl-D-mannosamine + UDP (R00414, EC 3.2.1.183). Catalysed by bifunctional UDP-N-acetylglucosamine 2-epimerase / N-acetylmannosamine kinase: GNE (141973464).
2) N-Acetyl-D-mannosamine => N-Acetyl-D-mannosamine 6-phosphate. ATP + N-Acetyl-D-mannosamine <=> ADP + N-Acetyl-D-mannosamine 6-phosphate (R02705, EC 2.7.1.60). Catalysed by bifunctional UDP-N-acetylglucosamine 2-epimerase / N-acetylmannosamine kinase: GNE.
3) N-Acetyl-D-mannosamine 6-phosphate => N-Acetylneuraminate 9-phosphate. N-Acetylneuraminate 9-phosphate + Orthophosphate <=> N-Acetyl-D-mannosamine 6-phosphate + Phosphoenolpyruvate + H2O (R04435, EC 2.5.1.56, 2.5.1.57). Catalysed by sialic acid synthase: NANS (141973163).
4) N-Acetylneuraminate 9-phosphate => N-Acetylneuraminate. N-Acetylneuraminate 9-phosphate + H2O <=> N-Acetylneuraminate + Orthophosphate (R01805, EC 3.1.3.29). Catalysed by N-acylneuraminate-9-phosphatase: NANP (141956376).
5) N-Acetylneuraminate <=> CMP-N-acetylneuraminate. CTP + N-Acetylneuraminate <=> Diphosphate + CMP-N-acetylneuraminate (R01117, EC 2.7.7.43). Catalysed by N-acylneuraminate/3-deoxy-D-glycero-D-galacto-nononate cytidylyltransferase: CMAS (141959024).
6) CMP-N-acetylneuraminate <=> CMP-N-glycoloylneuraminate. Reaction R01115.

UDP-GlcNAc biosynthesis, eukaryotes, Fru-6P => UDP-GlcNAc (module M00892, complete in this genome):
1) D-Fructose 6-phosphate => D-Glucosamine 6-phosphate. L-Glutamine + D-Fructose 6-phosphate <=> L-Glutamate + D-Glucosamine 6-phosphate (R00768, EC 2.6.1.16). Catalysed by glutamine---fructose-6-phosphate transaminase (isomerizing): GFPT2 (141964885), GFPT1 (141971162).
2) D-Glucosamine 6-phosphate => N-Acetyl-D-glucosamine 6-phosphate. Acetyl-CoA + D-Glucosamine 6-phosphate <=> CoA + N-Acetyl-D-glucosamine 6-phosphate (R02058, EC 2.3.1.4). Catalysed by glucosamine-phosphate N-acetyltransferase: GNPNAT1 (141961724).
3) N-Acetyl-D-glucosamine 6-phosphate <=> N-Acetyl-alpha-D-glucosamine 1-phosphate (R08193, EC 5.4.2.3). Catalysed by phosphoacetylglucosamine mutase: PGM3 (141956038).
4) N-Acetyl-alpha-D-glucosamine 1-phosphate => UDP-N-acetyl-alpha-D-glucosamine. UTP + N-Acetyl-alpha-D-glucosamine 1-phosphate <=> Diphosphate + UDP-N-acetyl-alpha-D-glucosamine (R00416, EC 2.7.7.23). Catalysed by UDP-N-acetylglucosamine/UDP-N-acetylgalactosamine diphosphorylase: UAP1 (141960770), UAP1L1 (141968792).

UDP-Glc biosynthesis, Glc => UDP-Glc (module M00549, complete in this genome):
1) alpha-D-Glucose => alpha-D-Glucose 6-phosphate. ATP + alpha-D-Glucose <=> ADP + alpha-D-Glucose 6-phosphate (R01786, EC 2.7.1.2). Catalysed by glucokinase: GCK (141971220).
2) alpha-D-Glucose 6-phosphate => D-Glucose 1-phosphate. D-Glucose 1-phosphate <=> alpha-D-Glucose 6-phosphate (R00959, EC 5.4.2.2). Catalysed by phosphoglucomutase: PGM1 (141960516); phosphoglucomutase / phosphopentomutase: PGM2 (141960050).
3) D-Glucose 1-phosphate => UDP-glucose. UTP + D-Glucose 1-phosphate <=> Diphosphate + UDP-glucose (R00289, EC 2.7.7.9). Catalysed by UTP--glucose-1-phosphate uridylyltransferase: UGP2 (141969118).

GDP-L-Fuc biosynthesis, GDP-Man => GDP-L-Fuc (module M01016, complete in this genome):
1) GDP-mannose => GDP-4-dehydro-6-deoxy-D-mannose. GDP-mannose <=> GDP-4-dehydro-6-deoxy-D-mannose + H2O (R00888, EC 4.2.1.47). Catalysed by GDPmannose 4,6-dehydratase: GMDS (141957686).
2) GDP-4-dehydro-6-deoxy-D-mannose => GDP-L-fucose. GDP-L-fucose + NADP+ <=> GDP-4-dehydro-6-deoxy-D-mannose + NADPH + H+ (R05692, EC 1.1.1.271). Catalysed by GDP-L-fucose synthase: GFUS (141956748).

GDP-Man biosynthesis, Man => GDP-Man (module M01015, complete in this genome):
1) D-Mannose => D-Mannose 6-phosphate. Reaction R01326.
2) D-Mannose 6-phosphate <=> D-Mannose 1-phosphate (R01818, EC 5.4.2.8). Catalysed by phosphomannomutase: PMM1 (141959127), PMM2 (141966395).
3) D-Mannose 1-phosphate => GDP-mannose. GTP + D-Mannose 1-phosphate <=> Diphosphate + GDP-mannose (R00885, EC 2.7.7.13). Catalysed by mannose-1-phosphate guanylyltransferase: GMPPB (141964073).

UDP-Xyl/L-Ara biosynthesis, UDP-Glc => UDP-Xyl => UDP-L-Ala (module M00997, partly present):
1) UDP-glucose => UDP-glucuronate. UDP-glucose + H2O + 2 NAD+ <=> UDP-glucuronate + 2 NADH + 2 H+ (R00286, EC 1.1.1.22). Catalysed by UDPglucose 6-dehydrogenase: UGDH (141959614).
2) UDP-glucuronate => UDP-D-xylose. UDP-glucuronate <=> UDP-D-xylose + CO2 (R01384, EC 4.1.1.35). Catalysed by UDP-glucuronate decarboxylase: UXS1 (141961944).
3) UDP-D-xylose <=> UDP-L-arabinose. Reaction R01473.

Further reactions:
* dTDP-glucose => dTDP-4-oxo-6-deoxy-D-glucose. dTDP-glucose <=> dTDP-4-oxo-6-deoxy-D-glucose + H2O (R06513, EC 4.2.1.46). Catalysed by dTDP-glucose 4,6-dehydratase: TGDS (141962869).
* N-Acetyl-alpha-D-galactosamine 1-phosphate => UDP-N-acetyl-D-galactosamine. UTP + N-Acetyl-alpha-D-galactosamine 1-phosphate <=> Diphosphate + UDP-N-acetyl-D-galactosamine (R10183, EC 2.7.7.83). Catalysed by UDP-N-acetylglucosamine/UDP-N-acetylgalactosamine diphosphorylase: UAP1, UAP1L1.
* D-Mannose 6-phosphate => 3-Deoxy-D-glycero-D-galacto-non-2-ulopyranosonate 9-phosphate. Phosphoenolpyruvate + D-Mannose 6-phosphate + H2O <=> 3-Deoxy-D-glycero-D-galacto-non-2-ulopyranosonate 9-phosphate + Orthophosphate (R11439, EC 2.5.1.132). Catalysed by sialic acid synthase: NANS.
* 3-Deoxy-D-glycero-D-galacto-non-2-ulopyranosonate => CMP-3-deoxy-D-glycero-D-galacto-non-2-ulopyranosonate. CTP + 3-Deoxy-D-glycero-D-galacto-non-2-ulopyranosonate <=> Diphosphate + CMP-3-deoxy-D-glycero-D-galacto-non-2-ulopyranosonate (R11441, EC 2.7.7.92). Catalysed by N-acylneuraminate/3-deoxy-D-glycero-D-galacto-nononate cytidylyltransferase: CMAS.
* UDP-glucose <=> UDP-alpha-D-galactose (R00291, EC 5.1.3.2). Catalysed by UDP-glucose 4-epimerase: GALE (141969865).
* N-Acetyl-D-galactosamine => N-Acetyl-alpha-D-galactosamine 1-phosphate. N-Acetyl-D-galactosamine + ATP <=> N-Acetyl-alpha-D-galactosamine 1-phosphate + ADP (R08967, EC 2.7.1.157). Catalysed by N-acetylgalactosamine kinase: GALK2 (141965463).

Modules complete in this genome:
* UDP-Glc biosynthesis, Glc => UDP-Glc (M00549)
* UDP-GlcNAc biosynthesis, eukaryotes, Fru-6P => UDP-GlcNAc (M00892)
* CMP-Neu5Ac/Neu5Gc biosynthesis, animals, UDP-GlcNAc => CMP-Neu5Ac => CMP-Neu5Gc (M00955)
* GDP-L-Fuc biosynthesis, GDP-Man => GDP-L-Fuc (M01016)
* UDP-GlcNAc biosynthesis, GlcNAc => UDP-GlcNAc (M01003)
* GDP-Man biosynthesis, Man => GDP-Man (M01015)
* GDP-Man biosynthesis, Fru-6P => GDP-Man (M01000)
